Valine, Leucine, and Isoleucine Metabolism in Escherichia coli (genome 562.28395)
Subsystem of BiGGr 562_28395, a genome-scale metabolic model of Escherichia coli (genome 562.28395). It holds 16 reactions and 16 genes.
The model file names no subsystems; reactions are grouped by the subsystem or pathway that their identifiers have in BiGG, VMH, KEGG or MetaCyc, so a group may be only a fragment of its pathway.

reaction | equation | compartment | EC | gene rule | PMID
3-isopropylmalate dehydrogenase | (2R,3S)-3-isopropylmalate(2-) + NAD(1-) -> (2S)-2-isopropyl-3-oxosuccinate(2-) + hydron + NADH(2-) | cytosol | 1.1.1.85 | FMGBINNB_00071 or FMGBINNB_01802 | -
2-Oxo-4-methyl-3-carboxypentanoate decarboxylation | (2S)-2-isopropyl-3-oxosuccinate(2-) + hydron -> 4-methyl-2-oxopentanoate + carbon dioxide | cytosol | 1.1.1.85 | none (spontaneous) | -
leucine transaminase (irreversible) | 4-methyl-2-oxopentanoate + L-glutamate(1-) -> 2-oxoglutarate(2-) + L-leucine zwitterion | cytosol | 2.6.1.42, 2.6.1.6, 2.6.1.67 | FMGBINNB_03770 or FMGBINNB_04058 | -
isoleucine transaminase | 2-oxoglutarate(2-) + L-isoleucine zwitterion <-> (S)-3-methyl-2-oxovalerate + L-glutamate(1-) | cytosol | 2.6.1.42 | FMGBINNB_03770 | -
valine transaminase | 2-oxoglutarate(2-) + L-valine zwitterion <-> 3-methyl-2-oxobutanoate + L-glutamate(1-) | cytosol | 2.6.1.42, 2.6.1.6 | FMGBINNB_03770 | -
2-isopropylmalate synthase | 3-methyl-2-oxobutanoate + acetyl-CoA(4-) + water -> (2S)-2-isopropylmalate(2-) + coenzyme A(4-) + hydron | cytosol | 2.3.3.13 | FMGBINNB_00072 | -
2-isopropylmalate hydratase | 2-isopropylmaleate(2-) + water <-> (2S)-2-isopropylmalate(2-) | cytosol | 4.2.1.33 | FMGBINNB_00069 and FMGBINNB_00070 | -
2-aceto-2-hydroxybutanoate synthase | 2-oxobutanoate + hydron + pyruvate -> (S)-2-acetyl-2-hydroxybutanoate + carbon dioxide | cytosol | 2.2.1.6 | (FMGBINNB_03671 and FMGBINNB_03672) or (FMGBINNB_00074 and FMGBINNB_00075) | -
ketol-acid reductoisomerase (2-Acetolactate) | (S)-2-acetyl-2-hydroxybutanoate + hydron + NADPH(4-) <-> (2R,3R)-2,3-dihydroxy-3-methylpentanoate + NADP(3-) | cytosol | 1.1.1.86 | FMGBINNB_03774 | -
Dihydroxy-acid dehydratase (2,3-dihydroxy-3-methylpentanoate) | (2R,3R)-2,3-dihydroxy-3-methylpentanoate -> (S)-3-methyl-2-oxovalerate + water | cytosol | 4.2.1.9 | FMGBINNB_03771 | -
ketol-acid reductoisomerase (2,3-dihydroxy-3-methylbutanoate) | (R)-2,3-dihydroxy-3-methylbutanoate + NADP(3-) <-> (2S)-2-hydroxy-2-methyl-3-oxobutanoate + hydron + NADPH(4-) | cytosol | 1.1.1.383, 1.1.1.86 | FMGBINNB_03774 | -
acetolactate synthase | hydron + 2 pyruvate -> (2S)-2-hydroxy-2-methyl-3-oxobutanoate + carbon dioxide | cytosol | 2.2.1.6 | (FMGBINNB_00074 and FMGBINNB_00075) or (FMGBINNB_03671 and FMGBINNB_03672) | -
Valine-pyruvate aminotransferase | 3-methyl-2-oxobutanoate + L-alanine <-> pyruvate + L-valine zwitterion | cytosol | 2.6.1.66 | FMGBINNB_03570 | -
dihydroxy-acid dehydratase (2,3-dihydroxy-3-methylbutanoate) | (R)-2,3-dihydroxy-3-methylbutanoate -> 3-methyl-2-oxobutanoate + water | cytosol | 4.2.1.9 | FMGBINNB_03771 | -
3-isopropylmalate dehydratase | (2R,3S)-3-isopropylmalate(2-) <-> 2-isopropylmaleate(2-) + water | cytosol | 4.2.1.33 | FMGBINNB_00069 and FMGBINNB_00070 | -
L-threonine deaminase | L-threonine zwitterion -> 2-oxobutanoate + ammonium | cytosol | 4.3.1.19 | FMGBINNB_03772 or FMGBINNB_03112 | -